One subsystem of 32021.6 (emmamglass/Bacterial_Pathogens_GENRE_Database), a genome-scale metabolic model of Campylobacter jejuni subsp. doylei: 3 reactions and 3 genes.
The model file names no subsystems; reactions are grouped by the subsystem or pathway that their identifiers have in BiGG, VMH, KEGG or MetaCyc, so a group may be only a fragment of its pathway.
The model names genes by KEGG entries, such as cjd:JJD26997_0680. These are probably homologs, not this organism's own genes.

1. UDP-N-acetylmuramate:L-alanine ligase (ADP-forming), EC 6.3.2.8
   ATP + L-Alanine + UDP-MurNAc → ADP + Phosphate + H+ + UDP-N-acetylmuramoyl-L-alanine  (cytosol)
   Genes: cjd:JJD26997_0680

2. UDP-N-acetylmuramoyl-L-alanine:D-glutamate ligase(ADP-forming), EC 6.3.2.9
   UDP-N-acetylmuramoyl-L-alanine + ATP + D-Glutamate → UDP-N-acetylmuramoyl-L-alanyl-D-glutamate + ADP + Phosphate + H+  (cytosol)
   Genes: cjd:JJD26997_1512

3. Glutamate Racemase, EC 5.1.1.3
   L-Glutamate ⇌ D-Glutamate  (cytosol)
   Genes: cjd:JJD26997_2013

Subsystem: D-Glutamine and D-glutamate metabolism